AGORA2 Helicobacter pylori GAM252Bi: Sulfur metabolism
Organism: Helicobacter pylori GAM252Bi
4 reactions and 5 genes.
Reactions are grouped by the subsystem they have in other AGORA2 strains.

1. thiol-containing-reductant:hydroperoxide oxidoreductase
   2 Aryl thiol + Hydroperoxide <-> H2O + alcohol + Oxidized thiol-containing reductant (R-S-S-R)  (cytoplasm)
   Genes: WP_000412964.1

2. 2-mercaptoethanesulfonate,acetoacetate:NADP+ oxidoreductase
   Acetoacetate + Coenzyme M + NADP+ <-> CO2 + NADPH + 2-(2-Oxopropylthio)ethanesulfonate  (cytoplasm)
   Genes: WP_000564403.1

3. Thioredoxin reductase (EC 1.8.1.9)
   H+ + NADPH + Oxidized thioredoxin <-> NADP+ + Reduced thioredoxin  (cytoplasm)
   Genes: HMPREF1413_RS08320

4. Thiosulfate thiol sulfurtransferase
   2 Reduced glutathione + thiosulfate(2-) <-> Oxidized glutathione + Hydrogen sulfide + Sulfite  (cytoplasm)
   Genes: HMPREF1413_RS02435 or HMPREF1413_RS07660

Genes: WP_000412964.1, WP_000564403.1, HMPREF1413_RS08320, HMPREF1413_RS02435, HMPREF1413_RS07660